A KEGG organism pathway
Organism: Variovorax paradoxus EPS (Prokaryotes > Bacteria > Betaproteobacteria > Variovorax)
Genes are placed on KEGG's reference pathway by orthology. The organism may not use every step.

[Reactions]
- L-Glutamate => L-Glutamyl 5-phosphate. ATP + L-Glutamate <=> ADP + L-Glutamyl 5-phosphate (R00239, EC 2.7.2.11). Catalysed by glutamate 5-kinase: Varpa_4827.
- L-Glutamyl 5-phosphate => L-Glutamate 5-semialdehyde. L-Glutamate 5-semialdehyde + Orthophosphate + NADP+ <=> L-Glutamyl 5-phosphate + NADPH + H+ (R03313, EC 1.2.1.41). Catalysed by glutamate-5-semialdehyde dehydrogenase: Varpa_0449.

The pathway described above: Carbapenem biosynthesis - Variovorax paradoxus EPS
KEGG pathway vpe00332
Class: Metabolism > Biosynthesis of other secondary metabolites
